One subsystem of AGORA2 Enterococcus faecalis TX0043, a genome-scale metabolic model of Enterococcus faecalis TX0043, version 2.01: 13 reactions and 20 genes.

1. 1,4-beta-D-Glucan glucohydrolase, EC 3.2.1.21
   cellobiose + Water → 2 D-glucose  (cytosol)
   Genes: WP_002388949.1 or HMPREF9503_RS10415 or HMPREF9503_RS03345 or HMPREF9503_RS06015 or HMPREF9503_RS03370

2. D Glucose 1 phosphate D glucose 1 phosphate 6 phosphotransferase
   2 D-Glucose 1-phosphate + proton ⇌ Alpha-D-Glucose 1,6-bisphosphate + D-glucose  (cytosol)
   Genes: WP_002394673.1

3. beta-glucosidase (methyl-alpha-D-glucoside), EC 3.2.1.21
   Water + alpha-Methyl-D-glucoside ⇌ D-glucose + methanol  (cytosol)
   Genes: HMPREF9503_RS03370 or HMPREF9503_RS03345 or HMPREF9503_RS06015 or HMPREF9503_RS10415 or WP_002388949.1

4. beta-glucosidase, EC 3.2.1.21
   Water + beta-Methylglucoside ⇌ D-glucose + methanol  (cytosol)
   Genes: HMPREF9503_RS03370 or HMPREF9503_RS03345 or HMPREF9503_RS06015 or HMPREF9503_RS10415 or WP_002388949.1

5. Maltose phosphorylase, EC 2.4.1.8
   Maltose + hydrogenphosphate ⇌ beta D-Glucose 1-phosphate + D-glucose  (cytosol)
   Genes: (WP_002355845.1 or HMPREF9503_RS14305) and unknown gene

6. alpha,alpha-Trehalose:orthophosphate beta-D-glucosyltransferase, EC 2.4.1.64
   hydrogenphosphate + Trehalose ⇌ beta D-Glucose 1-phosphate + D-glucose  (cytosol)
   Genes: (HMPREF9503_RS14305 or WP_002355845.1) and unknown gene

7. Sucrose:sucrose 1F-beta-D-fructosyltransferase
   2 Sucrose ⇌ 1F-beta-D-Fructosylsucrose + D-glucose  (cytosol)
   Genes: HMPREF9503_RS12995 or WP_002381488.1

8. beta-fructofuranosidase, EC 3.2.1.26
   Water + Sucrose 6-phosphate → D-Fructose + D-Glucose 6-phosphate  (cytosol)

9. trehalose 6-phosphate:phosphate b-D-glucosyltransferase, EC 2.4.1.216
   hydrogenphosphate + alpha,alpha-Trehalose 6-phosphate ⇌ D-Glucose 1-phosphate + D-Glucose 6-phosphate  (cytosol)
   Genes: HMPREF9503_RS16645

10. 3 phospho D glyceroyl phosphate alpha D glucose 1 phosphate 6 phosphotransferase
   3-Phospho-D-glyceroyl phosphate + D-Glucose 1-phosphate → 3-Phospho-D-glycerate + Alpha-D-Glucose 1,6-bisphosphate  (cytosol)
   Genes: HMPREF9503_RS06140

11. Alpha-Glucosidase, EC 3.2.1.20
   Water + Maltose → 2 D-glucose  (cytosol)
   Genes: (HMPREF9503_RS11360 or WP_002357772.1 or WP_002398768.1) or WP_002398747.1

12. maltose-6-phosphate hydrolase, EC 3.2.1.122
   Water + Maltose 6-phosphate → D-Glucose 6-phosphate + D-glucose  (cytosol)

13. maltose O-acetyltransferase, EC 2.3.1.79
   Acetyl-CoA + Maltose ⇌ Acetyl-maltose + Coenzyme A  (cytosol)
   Genes: HMPREF9503_RS08070 or HMPREF9503_RS08310 or HMPREF9503_RS09140 or WP_002363448.1

Subsystem: Starch and sucrose metabolism